Pathway: Microbial metabolism in diverse environments - Azospirillum argentinense (part 1 of 3)
KEGG pathway aare01120
Organism: Azospirillum argentinense (Prokaryotes > Bacteria > Alphaproteobacteria > Azospirillum)
Derived from the reference map by orthology, which does not show that the pathway is active here.
Class: Pathway map

Methylcitrate cycle (module M00982, complete in this genome)
1) Oxaloacetate + Propanoyl-CoA <=> 2-Methylcitrate. 2-Methylcitrate + CoA <=> Propanoyl-CoA + Oxaloacetate + H2O (R00931, EC 2.3.3.5). Catalysed by 2-methylcitrate synthase: D3093_24085.
2) 2-Methylcitrate <=> 2-Methyl-trans-aconitate. 2-Methylcitrate <=> 2-Methyl-trans-aconitate + H2O (R11263, EC 4.2.1.117). Catalysed by 2-methylcitrate dehydratase (2-methyl-trans-aconitate forming): acnD (D3093_24090).
3) 2-Methyl-trans-aconitate <=> (Z)-But-2-ene-1,2,3-tricarboxylate (R11264, EC 5.3.3.-). Catalysed by 2-methylaconitate isomerase: prpF (D3093_24095).
4) (Z)-But-2-ene-1,2,3-tricarboxylate <=> (2S,3R)-3-Hydroxybutane-1,2,3-tricarboxylate. (2S,3R)-3-Hydroxybutane-1,2,3-tricarboxylate <=> (Z)-But-2-ene-1,2,3-tricarboxylate + H2O (R04425, EC 4.2.1.99). Catalysed by aconitate hydratase 2 / 2-methylisocitrate dehydratase: acnB (D3093_18875); aconitate hydratase A / 2-methylisocitrate dehydratase: acnA (D3093_08100).
5) (2S,3R)-3-Hydroxybutane-1,2,3-tricarboxylate <=> Succinate. (2S,3R)-3-Hydroxybutane-1,2,3-tricarboxylate <=> Pyruvate + Succinate (R00409, EC 4.1.3.30). Catalysed by isocitrate/methylisocitrate lyase: D3093_10520.
6) Succinate <=> Fumarate. Quinone + Succinate <=> Hydroquinone + Fumarate (R02164, EC 1.3.5.1). Catalysed by succinate dehydrogenase flavoprotein subunit: D3093_11590; succinate dehydrogenase iron-sulfur subunit: D3093_11595; succinate dehydrogenase cytochrome b subunit: sdhC (D3093_11580); succinate dehydrogenase membrane anchor subunit: sdhD (D3093_11585).
7) Fumarate <=> (S)-Malate. (S)-Malate <=> Fumarate + H2O (R01082, EC 4.2.1.2). Catalysed by fumarate hydratase, class I: D3093_02265; fumarate hydratase, class II: fumC (D3093_00040), fumC (D3093_14105).
8) (S)-Malate <=> Oxaloacetate. (S)-Malate + NAD+ <=> Oxaloacetate + NADH + H+ (R00342, EC 1.1.1.37). Catalysed by malate dehydrogenase: mdh (D3093_11490).

Pentose phosphate pathway, non-oxidative phase, fructose-6P => ribose-5P (module M00007, complete in this genome)
1) D-Fructose 6-phosphate + D-Glyceraldehyde 3-phosphate <=> D-Erythrose 4-phosphate + D-Xylulose 5-phosphate (R01067, EC 2.2.1.1). Catalysed by transketolase: tkt (D3093_04505), D3093_12695, D3093_12700.
2) D-Erythrose 4-phosphate + D-Fructose 6-phosphate <=> Sedoheptulose 7-phosphate + D-Glyceraldehyde 3-phosphate. Sedoheptulose 7-phosphate + D-Glyceraldehyde 3-phosphate <=> D-Erythrose 4-phosphate + D-Fructose 6-phosphate (R08575, EC 2.2.1.2). Catalysed by transaldolase: fsa (D3093_07120).
3) Sedoheptulose 7-phosphate + D-Glyceraldehyde 3-phosphate <=> D-Ribose 5-phosphate + D-Xylulose 5-phosphate (R01641, EC 2.2.1.1). Catalysed by transketolase: tkt, D3093_12695, D3093_12700.
4) D-Xylulose 5-phosphate <=> D-Ribulose 5-phosphate. D-Ribulose 5-phosphate <=> D-Xylulose 5-phosphate (R01529, EC 5.1.3.1). Catalysed by ribulose-phosphate 3-epimerase: D3093_00675.
5) D-Ribulose 5-phosphate <=> D-Ribose 5-phosphate. D-Ribose 5-phosphate <=> D-Ribulose 5-phosphate (R01056, EC 5.3.1.6). Catalysed by ribose 5-phosphate isomerase B: rpiB (D3093_03280).

Galacturonate degradation, bacteria, galacturonate => pyruvate + glyceraldehyde-3P (module M00631, complete in this genome)
1) D-Galacturonate <=> D-Tagaturonate (R01983, EC 5.3.1.12). Catalysed by glucuronate isomerase: D3093_27990.
2) D-Tagaturonate <=> D-Altronate. D-Altronate + NAD+ <=> D-Tagaturonate + NADH + H+ (R02555, EC 1.1.1.58). Catalysed by tagaturonate reductase: D3093_18390, D3093_27815.
3) D-Altronate <=> 2-Dehydro-3-deoxy-D-gluconate. D-Altronate <=> 2-Dehydro-3-deoxy-D-gluconate + H2O (R01540, EC 4.2.1.7). Catalysed by altronate hydrolase: D3093_18385.
4) 2-Dehydro-3-deoxy-D-gluconate <=> 2-Dehydro-3-deoxy-6-phospho-D-gluconate. ATP + 2-Dehydro-3-deoxy-D-gluconate <=> ADP + 2-Dehydro-3-deoxy-6-phospho-D-gluconate (R01541, EC 2.7.1.45). Catalysed by 2-dehydro-3-deoxygluconokinase: D3093_29690.
5) 2-Dehydro-3-deoxy-6-phospho-D-gluconate <=> Pyruvate + D-Glyceraldehyde 3-phosphate. 2-Dehydro-3-deoxy-6-phospho-D-gluconate <=> D-Glyceraldehyde 3-phosphate + Pyruvate (R05605, EC 4.1.2.14). Catalysed by 2-dehydro-3-deoxyphosphogluconate aldolase / (4S)-4-hydroxy-2-oxoglutarate aldolase: eda (D3093_29680).

Assimilatory nitrate reduction, nitrate => ammonia (module M00531, complete in this genome)
1) Nitrate <=> Nitrite. Nitrite + Acceptor + H2O <=> Nitrate + Reduced acceptor (R00798, EC 1.7.99.-). Catalysed by assimilatory nitrate reductase catalytic subunit: D3093_20780; nitrate reductase (cytochrome): napA (D3093_22985), napA (D3093_28725); nitrate reductase (cytochrome), electron transfer subunit: D3093_22990, D3093_28720.
2) Nitrite <=> Ammonia. Ammonia + 3 NAD+ + 2 H2O <=> Nitrite + 3 NADH + 3 H+ (R00787, EC 1.7.1.4). Catalysed by nitrite reductase [NAD(P)H] small subunit: nirD (D3093_20785); nitrite reductase [NAD(P)H] large subunit: D3093_20790. Alternatively: Ammonia + 3 NADP+ + 2 H2O <=> Nitrite + 3 NADPH + 3 H+ (R00789, EC 1.7.1.4). Catalysed by nitrite reductase [NAD(P)H] small subunit: nirD; nitrite reductase [NAD(P)H] large subunit: D3093_20790.

Phosphate acetyltransferase-acetate kinase pathway, acetyl-CoA => acetate (module M00579, complete in this genome)
1) Acetyl-CoA <=> Acetyl phosphate. Acetyl-CoA + Orthophosphate <=> CoA + Acetyl phosphate (R00230, EC 2.3.1.8). Catalysed by phosphate acetyltransferase: D3093_03685, D3093_06590, D3093_26945, D3093_29175.
2) Acetyl phosphate <=> Acetate. ATP + Acetate <=> ADP + Acetyl phosphate (R00315, EC 2.7.2.1). Catalysed by acetate kinase: D3093_03680, D3093_06585, D3093_26950.

CAM (Crassulacean acid metabolism), light (module M00169, complete in this genome)
1) (S)-Malate <=> Pyruvate + CO2. (S)-Malate + NADP+ <=> Pyruvate + CO2 + NADPH + H+ (R00216, EC 1.1.1.40). Catalysed by malate dehydrogenase (oxaloacetate-decarboxylating)(NADP+): D3093_09270, D3093_17835.
2) Pyruvate <=> Phosphoenolpyruvate. ATP + Pyruvate + Orthophosphate <=> AMP + Phosphoenolpyruvate + Diphosphate (R00206, EC 2.7.9.1). Catalysed by pyruvate, orthophosphate dikinase: D3093_01940, D3093_27670.

Reductive pentose phosphate cycle (Calvin cycle) (module M00165, partly present)
1) CO2 + D-Ribulose 1,5-bisphosphate <=> 3-Phospho-D-glycerate. Reaction R00024. No gene is listed for this step.
2) 3-Phospho-D-glycerate <=> 3-Phospho-D-glyceroyl phosphate. ATP + 3-Phospho-D-glycerate <=> ADP + 3-Phospho-D-glyceroyl phosphate (R01512, EC 2.7.2.3). Catalysed by phosphoglycerate kinase: D3093_07200.
3) 3-Phospho-D-glyceroyl phosphate <=> D-Glyceraldehyde 3-phosphate. D-Glyceraldehyde 3-phosphate + Orthophosphate + NAD+ <=> 3-Phospho-D-glyceroyl phosphate + NADH + H+ (R01061, EC 1.2.1.12). Catalysed by glyceraldehyde 3-phosphate dehydrogenase (phosphorylating): gap (D3093_04510), gap (D3093_26985).
4) D-Glyceraldehyde 3-phosphate <=> Glycerone phosphate (R01015, EC 5.3.1.1). Catalysed by triosephosphate isomerase (TIM): D3093_01420.
5) D-Glyceraldehyde 3-phosphate + Glycerone phosphate <=> D-Fructose 1,6-bisphosphate. D-Fructose 1,6-bisphosphate <=> Glycerone phosphate + D-Glyceraldehyde 3-phosphate (R01068, EC 4.1.2.13). Catalysed by fructose-bisphosphate aldolase, class II: D3093_27380; fructose-bisphosphate aldolase, class I: D3093_04530.
6) D-Fructose 1,6-bisphosphate <=> D-Fructose 6-phosphate. D-Fructose 1,6-bisphosphate + H2O <=> D-Fructose 6-phosphate + Orthophosphate (R00762, EC 3.1.3.11). Catalysed by fructose-1,6-bisphosphatase II / sedoheptulose-1,7-bisphosphatase: glpX (D3093_01755).
7) D-Fructose 6-phosphate + D-Glyceraldehyde 3-phosphate <=> D-Erythrose 4-phosphate + D-Xylulose 5-phosphate. Reaction R01067 (tkt, D3093_12695, D3093_12700), as in step 1 of module M00007.
8) D-Erythrose 4-phosphate + Glycerone phosphate <=> Sedoheptulose 1,7-bisphosphate. Sedoheptulose 1,7-bisphosphate <=> Glycerone phosphate + D-Erythrose 4-phosphate (R01829, EC 4.1.2.13). Catalysed by fructose-bisphosphate aldolase, class II: D3093_27380; fructose-bisphosphate aldolase, class I: D3093_04530.
9) From the product of step 7: D-Erythrose 4-phosphate + D-Fructose 6-phosphate <=> Sedoheptulose 7-phosphate + D-Glyceraldehyde 3-phosphate. Reaction R08575 (fsa), as in step 2 of module M00007.
10) From the product of step 8: Sedoheptulose 1,7-bisphosphate <=> Sedoheptulose 7-phosphate. Sedoheptulose 1,7-bisphosphate + H2O <=> Sedoheptulose 7-phosphate + Orthophosphate (R01845, EC 3.1.3.11, 3.1.3.37). Catalysed by fructose-1,6-bisphosphatase II / sedoheptulose-1,7-bisphosphatase: glpX.
11) Sedoheptulose 7-phosphate + D-Glyceraldehyde 3-phosphate <=> D-Ribose 5-phosphate + D-Xylulose 5-phosphate. Reaction R01641 (tkt, D3093_12695, D3093_12700), as in step 3 of module M00007.
12) D-Ribose 5-phosphate <=> D-Ribulose 5-phosphate. Reaction R01056 (rpiB), as in step 5 of module M00007.
13) From the product of step 11: D-Xylulose 5-phosphate <=> D-Ribulose 5-phosphate. Reaction R01529 (D3093_00675), as in step 4 of module M00007.
14) D-Ribulose 5-phosphate <=> D-Ribulose 1,5-bisphosphate. Reaction R01523. No gene is listed for this step.

Reductive citrate cycle (Arnon-Buchanan cycle) (module M00173, partly present)
1) Acetyl-CoA <=> Pyruvate. 2 Reduced ferredoxin + Acetyl-CoA + CO2 + 2 H+ <=> 2 Oxidized ferredoxin + Pyruvate + CoA (R01196, EC 1.2.7.11). Catalysed by 2-oxoglutarate/2-oxoacid ferredoxin oxidoreductase subunit alpha: D3093_10500; 2-oxoglutarate/2-oxoacid ferredoxin oxidoreductase subunit beta: D3093_10495.
2) Pyruvate <=> Phosphoenolpyruvate. Reaction R00206 (D3093_01940, D3093_27670), as in step 2 of module M00169.
3) Phosphoenolpyruvate <=> Oxaloacetate. Orthophosphate + Oxaloacetate <=> H2O + Phosphoenolpyruvate + CO2 (R00345, EC 4.1.1.31). Catalysed by phosphoenolpyruvate carboxylase: D3093_27370.
4) Oxaloacetate <=> (S)-Malate. Reaction R00342 (mdh), as in step 8 of module M00982.
5) (S)-Malate <=> Fumarate. Reaction R01082 (D3093_02265, fumC), as in step 7 of module M00982.
6) Fumarate <=> Succinate. Reaction R02164 (D3093_11590, D3093_11595, sdhC, sdhD), as in step 6 of module M00982.
7) Succinate <=> Succinyl-CoA. ATP + Succinate + CoA <=> ADP + Orthophosphate + Succinyl-CoA (R00405, EC 6.2.1.5). Catalysed by succinyl-CoA synthetase alpha subunit: sucD (D3093_01875), sucD (D3093_11480), D3093_29145; succinyl-CoA synthetase beta subunit: D3093_01870, D3093_11485, D3093_29150.
8) Succinyl-CoA <=> 2-Oxoglutarate. 2 Reduced ferredoxin + Succinyl-CoA + CO2 + 2 H+ <=> 2 Oxidized ferredoxin + 2-Oxoglutarate + CoA (R01197, EC 1.2.7.11, 1.2.7.3). Catalysed by 2-oxoglutarate/2-oxoacid ferredoxin oxidoreductase subunit alpha: D3093_10500; 2-oxoglutarate/2-oxoacid ferredoxin oxidoreductase subunit beta: D3093_10495.
9) 2-Oxoglutarate <=> Isocitrate. Isocitrate + NADP+ <=> 2-Oxoglutarate + CO2 + NADPH + H+ (R00267, EC 1.1.1.42). Catalysed by isocitrate dehydrogenase: D3093_05125, D3093_05155.
10) Isocitrate <=> cis-Aconitate. Isocitrate <=> cis-Aconitate + H2O (R01900, EC 4.2.1.3). Catalysed by aconitate hydratase: acnA; aconitate hydratase 2 / 2-methylisocitrate dehydratase: acnB.
11) cis-Aconitate <=> Citrate. Citrate <=> cis-Aconitate + H2O (R01325, EC 4.2.1.3). Catalysed by aconitate hydratase: acnA; aconitate hydratase 2 / 2-methylisocitrate dehydratase: acnB.
12) Citrate <=> (3S)-Citryl-CoA. Reaction R01322. No gene is listed for this step.
13) (3S)-Citryl-CoA <=> Oxaloacetate + Acetyl-CoA. Reaction R00354. No gene is listed for this step.

Pentose phosphate pathway (Pentose phosphate cycle) (module M00004, partly present)
1) beta-D-Glucose 6-phosphate <=> D-Glucono-1,5-lactone 6-phosphate. Reaction R02736 or R10907. No gene is listed for this step.
2) D-Glucono-1,5-lactone 6-phosphate <=> 6-Phospho-D-gluconate. Reaction R02035. No gene is listed for this step.
3) 6-Phospho-D-gluconate <=> D-Ribulose 5-phosphate. 6-Phospho-D-gluconate + NADP+ <=> D-Ribulose 5-phosphate + CO2 + NADPH + H+ (R01528, EC 1.1.1.44). Catalysed by 6-phosphogluconate dehydrogenase: D3093_14595. Alternatively: 6-Phospho-D-gluconate + NAD+ <=> D-Ribulose 5-phosphate + CO2 + NADH + H+ (R10221, EC 1.1.1.343). Catalysed by 6-phosphogluconate dehydrogenase: D3093_14595.
4) D-Ribulose 5-phosphate <=> D-Xylulose 5-phosphate. Reaction R01529 (D3093_00675), as in step 4 of module M00007.
5) From the product of step 3: D-Ribulose 5-phosphate <=> D-Ribose 5-phosphate. Reaction R01056 (rpiB), as in step 5 of module M00007.
6) D-Ribose 5-phosphate + D-Xylulose 5-phosphate <=> Sedoheptulose 7-phosphate + D-Glyceraldehyde 3-phosphate. Reaction R01641 (tkt, D3093_12695, D3093_12700), as in step 3 of module M00007.
7) Sedoheptulose 7-phosphate + D-Glyceraldehyde 3-phosphate <=> D-Erythrose 4-phosphate + D-Fructose 6-phosphate. Reaction R08575 (fsa), as in step 2 of module M00007.
8) D-Erythrose 4-phosphate + D-Xylulose 5-phosphate <=> D-Fructose 6-phosphate + D-Glyceraldehyde 3-phosphate. Reaction R01067 (tkt, D3093_12695, D3093_12700), as in step 1 of module M00007.
9) D-Fructose 6-phosphate <=> alpha-D-Glucose 6-phosphate. alpha-D-Glucose 6-phosphate <=> D-Fructose 6-phosphate (R13199, EC 5.3.1.9). Catalysed by glucose-6-phosphate isomerase: D3093_13130.
10) alpha-D-Glucose 6-phosphate <=> beta-D-Glucose 6-phosphate (R02739, EC 5.3.1.9). Catalysed by glucose-6-phosphate isomerase: D3093_13130.

Ethylmalonyl pathway (module M00373, partly present)
1) Acetyl-CoA <=> Acetoacetyl-CoA. 2 Acetyl-CoA <=> CoA + Acetoacetyl-CoA (R00238, EC 2.3.1.16, 2.3.1.9). Catalysed by acetyl-CoA C-acetyltransferase: D3093_25825, D3093_27070, D3093_32030; acetyl-CoA acyltransferase: D3093_18220.
2) Acetoacetyl-CoA <=> (R)-3-Hydroxybutanoyl-CoA. (R)-3-Hydroxybutanoyl-CoA + NADP+ <=> Acetoacetyl-CoA + NADPH + H+ (R01977, EC 1.1.1.36). Catalysed by acetoacetyl-CoA reductase: D3093_26440, phbB (D3093_27075).
3) (R)-3-Hydroxybutanoyl-CoA <=> Crotonoyl-CoA. (R)-3-Hydroxybutanoyl-CoA <=> Crotonoyl-CoA + H2O (R03027, EC 4.2.1.55). Catalysed by 3-hydroxybutyryl-CoA dehydratase: D3093_13175.
4) Crotonoyl-CoA <=> (2S)-Ethylmalonyl-CoA. Reaction R09291. No gene is listed for this step.
5) (2S)-Ethylmalonyl-CoA <=> (2R)-Ethylmalonyl-CoA (R09979, EC 5.1.99.1). Catalysed by methylmalonyl-CoA/ethylmalonyl-CoA epimerase: mce (D3093_01175).
6) (2R)-Ethylmalonyl-CoA <=> (2S)-Methylsuccinyl-CoA. Reaction R09292. No gene is listed for this step.
7) (2S)-Methylsuccinyl-CoA <=> 2-Methylfumaryl-CoA. (2S)-Methylsuccinyl-CoA + Electron-transferring flavoprotein <=> 2-Methylfumaryl-CoA + Reduced electron-transferring flavoprotein (R09293, EC 1.3.8.12). Catalysed by (2S)-methylsuccinyl-CoA dehydrogenase: D3093_29555.
8) 2-Methylfumaryl-CoA <=> L-erythro-3-Methylmalyl-CoA. Reaction R05076. No gene is listed for this step.
9) L-erythro-3-Methylmalyl-CoA <=> Propanoyl-CoA + Glyoxylate. Reaction R00934. No gene is listed for this step.
10) Glyoxylate <=> L-Malyl-CoA. Reaction R00473. No gene is listed for this step.
11) L-Malyl-CoA <=> (S)-Malate. Reaction R10612. No gene is listed for this step.
12) From the product of step 9: Propanoyl-CoA <=> (S)-Methylmalonyl-CoA. ATP + Propanoyl-CoA + HCO3- <=> ADP + Orthophosphate + (S)-Methylmalonyl-CoA (R01859, EC 6.4.1.3). Catalysed by propionyl-CoA carboxylase alpha subunit: accC (D3093_17875); propionyl-CoA carboxylase beta subunit: D3093_17880.
13) (S)-Methylmalonyl-CoA <=> (R)-Methylmalonyl-CoA. (R)-Methylmalonyl-CoA <=> (S)-Methylmalonyl-CoA (R02765, EC 5.1.99.1). Catalysed by methylmalonyl-CoA/ethylmalonyl-CoA epimerase: mce.
14) (R)-Methylmalonyl-CoA <=> Succinyl-CoA (R00833, EC 5.4.99.2). Catalysed by methylmalonyl-CoA mutase: D3093_17865, D3093_24040, D3093_24045.

Lysine degradation, bacteria, L-lysine => glutarate => succinate/acetyl-CoA (module M00957, partly present)
1) L-Lysine <=> 5-Aminopentanamide. Reaction R00449. No gene is listed for this step.
2) 5-Aminopentanamide <=> 5-Aminopentanoate. 5-Aminopentanamide + H2O <=> 5-Aminopentanoate + Ammonia (R02273, EC 3.5.1.30). Catalysed by 5-aminopentanamidase: D3093_27515.
3) 5-Aminopentanoate <=> 5-Oxopentanoate. 5-Aminopentanoate + 2-Oxoglutarate <=> 5-Oxopentanoate + L-Glutamate (R02274, EC 2.6.1.48). Catalysed by 4-aminobutyrate aminotransferase / (S)-3-amino-2-methylpropionate transaminase / 5-aminovalerate transaminase: gabT (D3093_22025).
4) 5-Oxopentanoate <=> Glutarate. 5-Oxopentanoate + NAD+ + H2O <=> Glutarate + NADH + H+ (R02401, EC 1.2.1.20). Catalysed by succinate-semialdehyde dehydrogenase / glutarate-semialdehyde dehydrogenase: D3093_03575, D3093_22030.
5) Glutarate + 2-Oxoglutarate <=> (S)-2-Hydroxyglutarate + Succinate. Reaction R12216. No gene is listed for this step.
6) (S)-2-Hydroxyglutarate <=> 2-Oxoglutarate. Reaction R12217. No gene is listed for this step.
7) From the product of step 4: Glutarate <=> Glutaryl-CoA. Glutarate + Succinyl-CoA <=> Glutaryl-CoA + Succinate (R13035, EC 2.8.3.-). Catalysed by glutaryl-CoA transferase: D3093_22070, D3093_32885.
8) Glutaryl-CoA <=> Crotonoyl-CoA. Glutaryl-CoA + Electron-transferring flavoprotein <=> Crotonoyl-CoA + Reduced electron-transferring flavoprotein + CO2 (R02488, EC 1.3.8.6). Catalysed by glutaryl-CoA dehydrogenase: D3093_22065.
9) Crotonoyl-CoA <=> (S)-3-Hydroxybutanoyl-CoA. (S)-3-Hydroxybutanoyl-CoA <=> Crotonoyl-CoA + H2O (R03026, EC 4.2.1.17). Catalysed by enoyl-CoA hydratase: D3093_09400.
10) (S)-3-Hydroxybutanoyl-CoA <=> Acetoacetyl-CoA. (S)-3-Hydroxybutanoyl-CoA + NAD+ <=> Acetoacetyl-CoA + NADH + H+ (R01975, EC 1.1.1.35). Catalysed by 3-hydroxyacyl-CoA dehydrogenase: D3093_18215.
11) Acetoacetyl-CoA <=> Acetyl-CoA. Reaction R00238 (D3093_25825, D3093_27070, D3093_32030, D3093_18220), as in step 1 of module M00373.

Formaldehyde assimilation, serine pathway (module M00346, partly present)
1) Glycine <=> L-Serine. 5,10-Methylenetetrahydrofolate + Glycine + H2O <=> Tetrahydrofolate + L-Serine (R00945, EC 2.1.2.1). Catalysed by glycine hydroxymethyltransferase: D3093_03275.
2) L-Serine <=> Hydroxypyruvate. Reaction R00588. No gene is listed for this step.
3) Hydroxypyruvate <=> D-Glycerate. D-Glycerate + NAD+ <=> Hydroxypyruvate + NADH + H+ (R01388, EC 1.1.1.26, 1.1.1.81). Catalysed by glyoxylate reductase: D3093_09465; glyoxylate/hydroxypyruvate reductase: D3093_07300.
4) D-Glycerate <=> 2-Phospho-D-glycerate. D-Glycerate + ATP <=> 2-Phospho-D-glycerate + ADP (R08572, EC 2.7.1.165). Catalysed by glycerate 2-kinase: D3093_01900.
5) 2-Phospho-D-glycerate <=> Phosphoenolpyruvate. 2-Phospho-D-glycerate <=> Phosphoenolpyruvate + H2O (R00658, EC 4.2.1.11). Catalysed by enolase 1/2/3: D3093_01475, D3093_26940.
6) Phosphoenolpyruvate <=> Oxaloacetate. Reaction R00345 (D3093_27370), as in step 3 of module M00173.
7) Oxaloacetate <=> (S)-Malate. Reaction R00342 (mdh), as in step 8 of module M00982.
8) (S)-Malate <=> L-Malyl-CoA. Reaction R01256. No gene is listed for this step.
9) L-Malyl-CoA <=> Glyoxylate. Reaction R00473. No gene is listed for this step.
10) Glyoxylate <=> Glycine. Reaction R00588. No gene is listed for this step.

Nicotinate degradation, nicotinate => fumarate (module M00622, partly present)
1) Nicotinate <=> 6-Hydroxynicotinate. Nicotinate + H2O + 2 Ferricytochrome <=> 6-Hydroxynicotinate + 2 Ferrocytochrome + 2 H+ (R09473, EC 1.17.2.1). Catalysed by nicotinate dehydrogenase subunit A: D3093_13980; nicotinate dehydrogenase subunit B: D3093_13975.
2) 6-Hydroxynicotinate <=> 2,5-Dihydroxypyridine. Reaction R08764. No gene is listed for this step.
3) 2,5-Dihydroxypyridine <=> N-Formylmaleamic acid. 2,5-Dihydroxypyridine + Oxygen <=> N-Formylmaleamic acid (R09125, EC 1.13.11.9). Catalysed by 2,5-dihydroxypyridine 5,6-dioxygenase: D3093_29340.
4) N-Formylmaleamic acid <=> Maleamate. N-Formylmaleamic acid + H2O <=> Maleamate + Formate (R09126, EC 3.5.1.106). Catalysed by N-formylmaleamate deformylase: D3093_29345.
5) Maleamate <=> Maleic acid. Maleic acid + Ammonia <=> Maleamate + H2O (R03540, EC 3.5.1.107). Catalysed by maleamate amidohydrolase: D3093_23760, D3093_23790, D3093_29335.
6) Maleic acid <=> Fumarate (R01087, EC 5.2.1.1). Catalysed by maleate isomerase: D3093_26520, D3093_29350.

Assimilatory sulfate reduction, sulfate => H2S (module M00176, partly present)
1) Sulfate <=> Adenylyl sulfate. ATP + Sulfate <=> Diphosphate + Adenylyl sulfate (R00529, EC 2.7.7.4). Catalysed by bifunctional enzyme CysN/CysC: cysC (D3093_03135), cysN (D3093_34390); sulfate adenylyltransferase subunit 2: cysD (D3093_03140), cysD (D3093_34395).
2) Adenylyl sulfate <=> 3'-Phosphoadenylyl sulfate. ATP + Adenylyl sulfate <=> ADP + 3'-Phosphoadenylyl sulfate (R00509, EC 2.7.1.25). Catalysed by bifunctional enzyme CysN/CysC: cysC, cysN.
3) 3'-Phosphoadenylyl sulfate <=> Sulfite. Thioredoxin + 3'-Phosphoadenylyl sulfate <=> Thioredoxin disulfide + Sulfite + Adenosine 3',5'-bisphosphate (R02021, EC 1.8.4.8). Catalysed by phosphoadenosine phosphosulfate reductase: D3093_03145.
4) Sulfite <=> Hydrogen sulfide. Hydrogen sulfide + 3 NADP+ + 3 H2O <=> Sulfite + 3 NADPH + 3 H+ (R00858, EC 1.8.1.2). Catalysed by sulfite reductase (NADPH) hemoprotein beta-component: D3093_03165.

Denitrification, nitrate => nitrogen (module M00529, partly present)
1) Nitrate <=> Nitrite. Reaction R00798 (D3093_20780, napA, D3093_22990, D3093_28720), as in step 1 of module M00531.
Alternative to step 1: Nitrate => Nitrite. 2 Ferrocytochrome + Nitrate <=> 2 Ferricytochrome + Nitrite + H2O (R03071, EC 1.9.6.1). Catalysed by nitrate reductase (cytochrome): napA.
2) Nitrite <=> Nitric oxide. Reaction R00783 or R00785. No gene is listed for this step.
3) Nitric oxide <=> Nitrous oxide. 2 Nitric oxide + 2 Ferrocytochrome c + 2 H+ <=> Nitrous oxide + 2 Ferricytochrome c + H2O (R00294, EC 1.7.2.5). Catalysed by nitric oxide reductase subunit C: D3093_30120, D3093_32635; nitric oxide reductase subunit B: D3093_32630.
4) Nitrous oxide <=> Nitrogen. Nitrogen + 2 Ferricytochrome c + H2O <=> Nitrous oxide + 2 Ferrocytochrome c + 2 H+ (R02804, EC 1.7.2.4). Catalysed by nitrous-oxide reductase: nosZ (D3093_32140).

Dimethylsulfoniopropionate (DMSP) degradation, demethylation pathway, DMSP => methanethiol (module M00990, partly present)
1) S,S-Dimethyl-beta-propiothetin <=> 3-(Methylthio)propanoate. Reaction R10333. No gene is listed for this step.
2) 3-(Methylthio)propanoate <=> 3-(Methylthio)propanoyl-CoA. ATP + 3-(Methylthio)propanoate + CoA <=> AMP + Diphosphate + 3-(Methylthio)propanoyl-CoA (R10820, EC 6.2.1.44). Catalysed by 3-(methylthio)propionyl---CoA ligase: D3093_00165, D3093_04095, D3093_27230.
3) 3-(Methylthio)propanoyl-CoA <=> 3-(Methylthio)acryloyl-CoA. 3-(Methylthio)propanoyl-CoA + Acceptor <=> 3-(Methylthio)acryloyl-CoA + Reduced acceptor (R11130, EC 1.3.99.41). Catalysed by 3-(methylsulfanyl)propanoyl-CoA dehydrogenase: D3093_13830, D3093_18210.
4) 3-(Methylthio)acryloyl-CoA <=> Methanethiol + Acetaldehyde. Reaction R10936. No gene is listed for this step.

Further reactions
Acetyl-CoA <=> Malonyl-CoA. ATP + Acetyl-CoA + HCO3- <=> ADP + Orthophosphate + Malonyl-CoA (R00742, EC 6.4.1.2). Catalysed by acetyl-CoA carboxylase, biotin carboxylase subunit: accC (D3093_06090); acetyl-CoA carboxylase carboxyl transferase subunit alpha: D3093_07840; acetyl-CoA carboxylase carboxyl transferase subunit beta: D3093_08440; acetyl-CoA carboxylase biotin carboxyl carrier protein: accB (D3093_06095).
3-Hydroxypropionyl-CoA <=> Propenoyl-CoA. 3-Hydroxypropionyl-CoA <=> Propenoyl-CoA + H2O (R03045, EC 4.2.1.17). Catalysed by enoyl-CoA hydratase: D3093_09400.
Propenoyl-CoA <=> Propanoyl-CoA. Propanoyl-CoA + NADP+ <=> Propenoyl-CoA + NADPH + H+ (R00919, EC 1.3.1.-). Catalysed by acrylyl-CoA reductase (NADPH): D3093_04550, D3093_13085, D3093_31605.
2-Hydroxymuconate <=> gamma-Oxalocrotonate (R03966, EC 5.3.2.6). Catalysed by 4-oxalocrotonate tautomerase: D3093_20905.
Acetaldehyde <=> Acetyl-CoA. Acetaldehyde + CoA + NAD+ <=> Acetyl-CoA + NADH + H+ (R00228, EC 1.2.1.10). Catalysed by acetaldehyde dehydrogenase / alcohol dehydrogenase: D3093_28850.
2-Hydroxy-5-methyl-cis,cis-muconate <=> 2-Oxo-5-methyl-cis-muconate (R05389, EC 5.3.2.6). Catalysed by 4-oxalocrotonate tautomerase: D3093_20905.
Oxaloacetate + Acetyl-CoA <=> Citrate. Citrate + CoA <=> Acetyl-CoA + H2O + Oxaloacetate (R00351, EC 2.3.3.1, 2.3.3.5). Catalysed by citrate synthase: gltA (D3093_01340), gltA (D3093_26065), D3093_32190; 2-methylcitrate synthase: D3093_24085.
Isocitrate <=> Oxalosuccinate. Isocitrate + NADP+ <=> Oxalosuccinate + NADPH + H+ (R01899, EC 1.1.1.42). Catalysed by isocitrate dehydrogenase: D3093_05125, D3093_05155.
Oxalosuccinate <=> 2-Oxoglutarate. Oxalosuccinate <=> 2-Oxoglutarate + CO2 (R00268, EC 1.1.1.42). Catalysed by isocitrate dehydrogenase: D3093_05125, D3093_05155.
2-Oxoglutarate <=> L-Glutamate. L-Glutamate + NADP+ + H2O <=> 2-Oxoglutarate + Ammonia + NADPH + H+ (R00248, EC 1.4.1.13, 1.4.1.4). Catalysed by glutamate dehydrogenase (NADP+): D3093_25480; glutamate synthase (NADPH) large chain: D3093_20520; glutamate synthase (NADPH) small chain: D3093_20515.
Delta1-Piperideine-2-carboxylate <=> L-Pipecolate. L-Pipecolate + NADP+ <=> Delta1-Piperideine-2-carboxylate + NADPH + H+ (R02203, EC 1.5.1.21). Catalysed by delta1-piperideine-2-carboxylate reductase: D3093_28280.
L-2-Aminoadipate 6-semialdehyde <=> L-2-Aminoadipate (R13037). Catalysed by L-aminoadipate-semialdehyde dehydrogenase: D3093_29005.
trans-Cinnamate <=> cis-3-(3-Carboxyethenyl)-3,5-cyclohexadiene-1,2-diol. trans-Cinnamate + Oxygen + NADH + H+ <=> cis-3-(3-Carboxyethenyl)-3,5-cyclohexadiene-1,2-diol + NAD+ (R06783, EC 1.14.12.19). Catalysed by 3-phenylpropionate/trans-cinnamate dioxygenase ferredoxin reductase component: D3093_31940.
5-Carboxy-2-pentenoyl-CoA <=> (3S)-3-Hydroxyadipyl-CoA. 5-Carboxy-2-pentenoyl-CoA + H2O <=> (3S)-3-Hydroxyadipyl-CoA (R06942, EC 4.2.1.17). Catalysed by enoyl-CoA hydratase: D3093_09400.
(3S)-3-Hydroxyadipyl-CoA <=> 3-Oxoadipyl-CoA. (3S)-3-Hydroxyadipyl-CoA + NAD+ <=> 3-Oxoadipyl-CoA + NADH + H+ (R06941, EC 1.1.1.157). Catalysed by 3-hydroxybutyryl-CoA dehydrogenase: D3093_22365, D3093_31825, D3093_32815.
3-Oxoadipyl-CoA <=> Succinyl-CoA. Succinyl-CoA + Acetyl-CoA <=> CoA + 3-Oxoadipyl-CoA (R00829, EC 2.3.1.16). Catalysed by acetyl-CoA acyltransferase: D3093_18220.
CO2 <=> Formylmethanofuran. Formylmethanofuran + 2 Oxidized ferredoxin + H2O <=> Methanofuran + 2 Reduced ferredoxin + CO2 + 2 H+ (R03015, EC 1.2.7.12). Catalysed by formylmethanofuran dehydrogenase subunit A: D3093_24990; formylmethanofuran dehydrogenase subunit B: D3093_24985; formylmethanofuran dehydrogenase subunit C: D3093_25000.
Formylmethanofuran <=> 5-Formyl-5,6,7,8-tetrahydromethanopterin. Formylmethanofuran + 5,6,7,8-Tetrahydromethanopterin <=> Methanofuran + 5-Formyl-5,6,7,8-tetrahydromethanopterin (R03390, EC 2.3.1.101). Catalysed by formylmethanofuran--tetrahydromethanopterin N-formyltransferase: fhcD (D3093_24995).
5-Formyl-5,6,7,8-tetrahydromethanopterin <=> 5,10-Methenyltetrahydromethanopterin. 5,10-Methenyltetrahydromethanopterin + H2O <=> 5-Formyl-5,6,7,8-tetrahydromethanopterin + H+ (R03464, EC 3.5.4.27). Catalysed by methenyltetrahydromethanopterin cyclohydrolase: D3093_24960.
Acetate <=> Acetyl-CoA. ATP + Acetate + CoA <=> AMP + Diphosphate + Acetyl-CoA (R00235, EC 6.2.1.1). Catalysed by acetyl-CoA synthetase: acs (D3093_10975), D3093_22175, D3093_25775.
CO2 <=> Formate. CO2 + Hydrogen <=> Formate (R12754, EC 1.17.98.5). Catalysed by formate dehydrogenase (hydrogenase) / hydrogen-dependent carbon dioxide reductase: D3093_23135.
10-Formyltetrahydrofolate <=> 5,10-Methenyltetrahydrofolate. 5,10-Methenyltetrahydrofolate + H2O <=> 10-Formyltetrahydrofolate + H+ (R01655, EC 3.5.4.9). Catalysed by methylenetetrahydrofolate dehydrogenase (NADP+) / methenyltetrahydrofolate cyclohydrolase: folD (D3093_08585).
5,10-Methenyltetrahydrofolate <=> 5,10-Methylenetetrahydrofolate. 5,10-Methylenetetrahydrofolate + NADP+ <=> 5,10-Methenyltetrahydrofolate + NADPH (R01220, EC 1.5.1.5). Catalysed by methylenetetrahydrofolate dehydrogenase (NADP+) / methenyltetrahydrofolate cyclohydrolase: folD.
5,10-Methylenetetrahydrofolate <=> 5-Methyltetrahydrofolate. 5-Methyltetrahydrofolate + NAD+ <=> 5,10-Methylenetetrahydrofolate + NADH + H+ (R07168, EC 1.5.1.54). Catalysed by methylenetetrahydrofolate reductase (NADH): metF (D3093_03960).
(2R)-3-Sulfolactate <=> 3-Sulfopyruvate. (2R)-3-Sulfolactate + NAD+ <=> 3-Sulfopyruvate + NADH + H+ (R07136, EC 1.1.1.37). Catalysed by malate dehydrogenase: mdh.
D-Galactonate <=> 2-Dehydro-3-deoxy-D-galactonate. D-Galactonate <=> 2-Dehydro-3-deoxy-D-galactonate + H2O (R03033, EC 4.2.1.6). Catalysed by galactonate dehydratase: D3093_24520.
L-Aspartate <=> 4-Phospho-L-aspartate. ATP + L-Aspartate <=> ADP + 4-Phospho-L-aspartate (R00480, EC 2.7.2.4). Catalysed by aspartate kinase: D3093_20445.
4-Phospho-L-aspartate <=> L-Aspartate 4-semialdehyde. L-Aspartate 4-semialdehyde + Orthophosphate + NADP+ <=> 4-Phospho-L-aspartate + NADPH + H+ (R02291, EC 1.2.1.11). Catalysed by aspartate-semialdehyde dehydrogenase: D3093_11570, D3093_16680.
2-Hydroxy-5-carboxymethylmuconate semialdehyde <=> 5-Carboxymethyl-2-hydroxymuconate. 2-Hydroxy-5-carboxymethylmuconate semialdehyde + NAD+ + H2O <=> 5-Carboxymethyl-2-hydroxymuconate + NADH + H+ (R04418, EC 1.1.1.312). Catalysed by 2-hydroxy-4-carboxymuconate semialdehyde hemiacetal dehydrogenase: D3093_31905.
3-Oxopropanoate <=> Acetyl-CoA. 3-Oxopropanoate + CoA + NAD+ <=> Acetyl-CoA + CO2 + NADH + H+ (R00705, EC 1.2.1.18, 1.2.1.27). Catalysed by malonate-semialdehyde dehydrogenase (acetylating) / methylmalonate-semialdehyde dehydrogenase: D3093_25610.
3-Oxopropanoate <=> Acetyl-CoA. 3-Oxopropanoate + CoA + NADP+ <=> Acetyl-CoA + CO2 + NADPH + H+ (R00706, EC 1.2.1.18). Catalysed by malonate-semialdehyde dehydrogenase (acetylating) / methylmalonate-semialdehyde dehydrogenase: D3093_25610.
D-Fructose 6-phosphate <=> D-Fructose 1,6-bisphosphate. ATP + D-Fructose 6-phosphate <=> ADP + D-Fructose 1,6-bisphosphate (R00756, EC 2.7.1.11). Catalysed by ATP-dependent phosphofructokinase / diphosphate-dependent phosphofructokinase: D3093_00075.
6-Phospho-D-gluconate <=> 2-Dehydro-3-deoxy-6-phospho-D-gluconate. 6-Phospho-D-gluconate <=> 2-Dehydro-3-deoxy-6-phospho-D-gluconate + H2O (R02036, EC 4.2.1.12). Catalysed by phosphogluconate dehydratase: D3093_14610.
2-Oxo-2,3-dihydrofuran-5-acetate <=> 3-Oxoadipate. 2-Oxo-2,3-dihydrofuran-5-acetate + H2O <=> 3-Oxoadipate (R02991, EC 3.1.1.24). Catalysed by 3-oxoadipate enol-lactonase: D3093_29595.
Methanol <=> Formaldehyde. Methanol + 2 Ferricytochrome cL <=> Formaldehyde + 2 Ferrocytochrome cL + 2 H+ (R01146, EC 1.1.2.10). Catalysed by lanthanide-dependent methanol dehydrogenase: D3093_25080.
Thiosulfate <=> Sulfate. Thiosulfate + 5 H2O + 8 Ferricytochrome c <=> 2 Sulfate + 8 Ferrocytochrome c + 10 H+ (R10151). Catalysed by sulfur-oxidizing protein SoxY: D3093_06840, D3093_24920.
Acetaldehyde <=> Acetate. Acetaldehyde + NAD+ + H2O <=> Acetate + NADH + H+ (R00710, EC 1.2.1.3). Catalysed by aldehyde dehydrogenase (NAD+): D3093_24255, D3093_24640, D3093_25815, D3093_27530.
Acetaldehyde <=> Acetate. Acetaldehyde + NADP+ + H2O <=> Acetate + NADPH + H+ (R00711, EC 1.2.1.-). Catalysed by aldehyde dehydrogenase: D3093_12360.
Acetylene <=> Ethylene. Acetylene + Reduced ferredoxin + 2 H+ + ATP + H2O <=> Ethylene + Oxidized ferredoxin + ADP + Orthophosphate (R05496, EC 1.18.6.1). Catalysed by nitrogenase molybdenum-iron protein alpha chain: nifD (D3093_13655); nitrogenase iron protein NifH: nifH (D3093_13660); nitrogenase molybdenum-iron protein beta chain: nifK (D3093_13650).
Glycolate <=> Glyoxylate. Glycolate + NADP+ <=> Glyoxylate + NADPH + H+ (R00465, EC 1.1.1.79). Catalysed by glyoxylate/hydroxypyruvate reductase: D3093_07300.
Glycolate <=> Glyoxylate. Glycolate + Oxygen <=> Glyoxylate + Hydrogen peroxide (R00475, EC 1.1.3.15). Catalysed by glycolate dehydrogenase FAD-linked subunit: D3093_13800; glycolate dehydrogenase FAD-binding subunit: D3093_13805; glycolate dehydrogenase iron-sulfur subunit: D3093_13810.
Glycolate <=> Glyoxylate. Glycolate + Acceptor <=> Glyoxylate + Reduced acceptor (R00476, EC 1.1.99.14). Catalysed by glycolate dehydrogenase FAD-linked subunit: D3093_13800; glycolate dehydrogenase FAD-binding subunit: D3093_13805; glycolate dehydrogenase iron-sulfur subunit: D3093_13810.
Glycolate <=> Glyoxylate. Glycolate + NAD+ <=> Glyoxylate + NADH + H+ (R00717, EC 1.1.1.26). Catalysed by glyoxylate reductase: D3093_09465.
Succinate <=> Succinyl-CoA. Succinyl-CoA + Acetate <=> Acetyl-CoA + Succinate (R10343, EC 2.8.3.18). Catalysed by succinyl-CoA:acetate CoA-transferase: D3093_23910.
(S)-Malate <=> Glyoxylate. (S)-Malate + CoA <=> Acetyl-CoA + H2O + Glyoxylate (R00472, EC 2.3.3.9). Catalysed by malate synthase: D3093_07855, D3093_13510.
Pyruvate <=> Phosphoenolpyruvate. ATP + Pyruvate <=> ADP + Phosphoenolpyruvate (R00200, EC 2.7.1.40). Catalysed by pyruvate kinase: pyk (D3093_00765), pyk (D3093_01930), pyk (D3093_15475), pyk (D3093_29915).
Pyruvate <=> Acetyl-CoA. Pyruvate + CoA + NAD+ <=> Acetyl-CoA + CO2 + NADH + H+ (R00209, EC 1.2.1.104). Catalysed by pyruvate dehydrogenase E1 component subunit alpha: pdhA (D3093_16330); pyruvate dehydrogenase E1 component subunit beta: D3093_16335; pyruvate dehydrogenase E1 component: D3093_23670; dihydrolipoyl dehydrogenase: D3093_07135, lpdA (D3093_16345); pyruvate dehydrogenase E2 component (dihydrolipoyllysine-residue acetyltransferase): D3093_13000, D3093_16340, D3093_31050.
Pyruvate <=> Acetyl-CoA. Acetyl-CoA + Formate <=> CoA + Pyruvate (R00212, EC 2.3.1.54). Catalysed by formate C-acetyltransferase: pflB (D3093_17805), pflB (D3093_29955).
Succinate semialdehyde <=> Succinate. Succinate semialdehyde + NAD+ + H2O <=> Succinate + NADH + H+ (R00713, EC 1.2.1.16). Catalysed by succinate-semialdehyde dehydrogenase / glutarate-semialdehyde dehydrogenase: D3093_03575, D3093_22030.
Succinate semialdehyde <=> Succinate. Succinate semialdehyde + NADP+ + H2O <=> Succinate + NADPH + H+ (R00714, EC 1.2.1.16, 1.2.1.79). Catalysed by succinate-semialdehyde dehydrogenase / glutarate-semialdehyde dehydrogenase: D3093_03575, D3093_22030.
(S)-3-Hydroxybutanoyl-CoA <=> Acetoacetyl-CoA. (S)-3-Hydroxybutanoyl-CoA + NADP+ <=> Acetoacetyl-CoA + NADPH + H+ (R01976, EC 1.1.1.157). Catalysed by 3-hydroxybutyryl-CoA dehydrogenase: D3093_22365, D3093_31825, D3093_32815.
Oxaloacetate <=> Phosphoenolpyruvate. GTP + Oxaloacetate <=> GDP + Phosphoenolpyruvate + CO2 (R00431, EC 4.1.1.32). Catalysed by phosphoenolpyruvate carboxykinase (GTP): D3093_20030.
Oxaloacetate <=> Phosphoenolpyruvate. ITP + Oxaloacetate <=> IDP + Phosphoenolpyruvate + CO2 (R00726, EC 4.1.1.32). Catalysed by phosphoenolpyruvate carboxykinase (GTP): D3093_20030.
L-Glutamate <=> L-Glutamine. 2 L-Glutamate + NADP+ <=> L-Glutamine + 2-Oxoglutarate + NADPH + H+ (R00114, EC 1.4.1.13). Catalysed by glutamate synthase (NADPH) large chain: D3093_20520; glutamate synthase (NADPH) small chain: D3093_20515.
L-Glutamate <=> 2-Oxoglutarate. L-Glutamate + NAD+ + H2O <=> 2-Oxoglutarate + Ammonia + NADH + H+ (R00243, EC 1.4.1.2). Catalysed by glutamate dehydrogenase: D3093_11045.
2-Oxoglutarate <=> Succinyl-CoA. 2-Oxoglutarate + CoA + NAD+ <=> Succinyl-CoA + CO2 + NADH + H+ (R08549, EC 1.2.1.105). Catalysed by 2-oxoglutarate dehydrogenase E1 component: D3093_11475, D3093_29550; dihydrolipoyl dehydrogenase: D3093_07135, lpdA; 2-oxoglutarate dehydrogenase E2 component (dihydrolipoamide succinyltransferase): odhB (D3093_11470).
4-Aminobutanoate <=> Succinate semialdehyde. 4-Aminobutanoate + 2-Oxoglutarate <=> Succinate semialdehyde + L-Glutamate (R01648, EC 2.6.1.19). Catalysed by 4-aminobutyrate aminotransferase / (S)-3-amino-2-methylpropionate transaminase / 5-aminovalerate transaminase: gabT.
4-Aminobutanoate <=> Succinate semialdehyde. 4-Aminobutanoate + Pyruvate <=> Succinate semialdehyde + L-Alanine (R10178, EC 2.6.1.96). Catalysed by 4-aminobutyrate---pyruvate transaminase: D3093_07465.
